A KEGG organism pathway
Organism: Trueperella pyogenes TP6375 (Prokaryotes > Bacteria > Actinomycetota > Trueperella)
Derived from the reference map by orthology, which does not show that the pathway is active here.

Reaction sequence 1:
1. ADP => dADP. dADP + Thioredoxin disulfide + H2O <=> Thioredoxin + ADP (R02017, EC 1.17.4.1). Catalysed by ribonucleoside-diphosphate reductase alpha chain: CQ11_07770; ribonucleoside-diphosphate reductase beta chain: CQ11_05485, CQ11_07785.
2. dADP <=> dATP. ATP + dADP <=> ADP + dATP (R01137, EC 2.7.4.6). Catalysed by nucleoside-diphosphate kinase: CQ11_02135.
3. New starting compound: GDP => dGDP. dGDP + Thioredoxin disulfide + H2O <=> GDP + Thioredoxin (R02019, EC 1.17.4.1). Catalysed by ribonucleoside-diphosphate reductase alpha chain: CQ11_07770; ribonucleoside-diphosphate reductase beta chain: CQ11_05485, CQ11_07785.
4. dGDP <=> dGTP. ATP + dGDP <=> ADP + dGTP (R01857, EC 2.7.4.6). Catalysed by nucleoside-diphosphate kinase: CQ11_02135.
5. New starting compound: CDP => dCDP. dCDP + Thioredoxin disulfide + H2O <=> Thioredoxin + CDP (R02024, EC 1.17.4.1). Catalysed by ribonucleoside-diphosphate reductase alpha chain: CQ11_07770; ribonucleoside-diphosphate reductase beta chain: CQ11_05485, CQ11_07785.
6. dCDP <=> dCTP. ATP + dCDP <=> ADP + dCTP (R02326, EC 2.7.4.6). Catalysed by nucleoside-diphosphate kinase: CQ11_02135.
7. New starting compound: UDP <=> dUDP. dUDP + Thioredoxin disulfide + H2O <=> Thioredoxin + UDP (R02018, EC 1.17.4.1). Catalysed by ribonucleoside-diphosphate reductase alpha chain: CQ11_07770; ribonucleoside-diphosphate reductase beta chain: CQ11_05485, CQ11_07785.
8. dUDP <=> dUTP. ATP + dUDP <=> ADP + dUTP (R02331, EC 2.7.4.6). Catalysed by nucleoside-diphosphate kinase: CQ11_02135.

Reaction sequence 2:
1. IMP => Xanthosine 5'-phosphate. IMP + NAD+ + H2O <=> Xanthosine 5'-phosphate + NADH + H+ (R01130, EC 1.1.1.205). Catalysed by IMP dehydrogenase: CQ11_04395, CQ11_04405.
2. Xanthosine 5'-phosphate => GMP. ATP + Xanthosine 5'-phosphate + Ammonia <=> AMP + Diphosphate + GMP (R01230, EC 6.3.5.2). Catalysed by GMP synthase (glutamine-hydrolysing): CQ11_00235, guaA (CQ11_04350). Alternatively: ATP + Xanthosine 5'-phosphate + L-Glutamine + H2O <=> AMP + Diphosphate + GMP + L-Glutamate (R01231, EC 6.3.5.2). Catalysed by GMP synthase (glutamine-hydrolysing): CQ11_00235, guaA.
3. GMP <=> GDP. ATP + GMP <=> ADP + GDP (R00332, EC 2.7.4.8). Catalysed by guanylate kinase: CQ11_00635.
4. GDP <=> GTP. ATP + GDP <=> ADP + GTP (R00330, EC 2.7.4.6). Catalysed by nucleoside-diphosphate kinase: CQ11_02135.

Reaction sequence 3:
1. IMP => N6-(1,2-Dicarboxyethyl)-AMP. GTP + IMP + L-Aspartate <=> GDP + Orthophosphate + N6-(1,2-Dicarboxyethyl)-AMP (R01135, EC 6.3.4.4). Catalysed by adenylosuccinate synthase: CQ11_08805.
2. N6-(1,2-Dicarboxyethyl)-AMP => AMP. N6-(1,2-Dicarboxyethyl)-AMP <=> Fumarate + AMP (R01083, EC 4.3.2.2). Catalysed by adenylosuccinate lyase: CQ11_06780.
3. AMP <=> ADP. ATP + AMP <=> 2 ADP (R00127, EC 2.7.4.3). Catalysed by adenylate kinase: CQ11_04665.
4. ADP <=> ATP. ATP + NDP <=> ADP + Nucleoside triphosphate (R00331, EC 2.7.4.6). Catalysed by nucleoside-diphosphate kinase: CQ11_02135.

Reaction sequence 4 (genes listed for only part of it):
1. UDP <=> dUDP. Reaction R02018 (CQ11_07770, CQ11_05485, CQ11_07785), as in step 7 of reaction sequence 1.
2. dUDP <=> dUTP. Reaction R02331 (CQ11_02135), as in step 8 of reaction sequence 1.
3. dUTP => dUMP. Reaction R02100. No gene is listed for this step.
4. dUMP => dTMP. dUMP + 5,10-Methylenetetrahydrofolate <=> Dihydrofolate + dTMP (R02101, EC 2.1.1.45). Catalysed by thymidylate synthase: CQ11_10600.
5. dTMP => dTDP. ATP + dTMP <=> ADP + dTDP (R02094, EC 2.7.4.9). Catalysed by dTMP kinase: CQ11_08425.
6. dTDP <=> dTTP. ATP + dTDP <=> ADP + dTTP (R02093, EC 2.7.4.6). Catalysed by nucleoside-diphosphate kinase: CQ11_02135.

Reaction sequence 5 (genes listed for only part of it):
1. AMP => IMP. Reaction R00181. No gene is listed for this step.
2. IMP => Inosine. IMP + H2O <=> Inosine + Orthophosphate (R01126, EC 3.1.3.5). Catalysed by 5'-nucleotidase: CQ11_07480, CQ11_08990; 5'-nucleotidase: CQ11_03890; 5'-nucleotidase / UDP-sugar diphosphatase: CQ11_09395.
3. From the substrate of step 1: AMP => Adenosine. AMP + H2O <=> Adenosine + Orthophosphate (R00183, EC 3.1.3.5). Catalysed by 5'-nucleotidase: CQ11_07480, CQ11_08990; 5'-nucleotidase: CQ11_03890; 5'-nucleotidase / UDP-sugar diphosphatase: CQ11_09395.
4. Adenosine => Inosine. Adenosine + H2O <=> Inosine + Ammonia (R01560, EC 3.5.4.4). Catalysed by adenosine deaminase: CQ11_04880; purine-nucleoside/S-methyl-5'-thioadenosine phosphorylase / adenosine deaminase: CQ11_01600.
5. Inosine <=> Hypoxanthine. Inosine + Orthophosphate <=> Hypoxanthine + alpha-D-Ribose 1-phosphate (R01863, EC 2.4.2.1). Catalysed by purine-nucleoside phosphorylase: CQ11_04025; purine-nucleoside phosphorylase: deoD (CQ11_02875); purine-nucleoside/S-methyl-5'-thioadenosine phosphorylase / adenosine deaminase: CQ11_01600.
6. Hypoxanthine => Xanthine. Reaction R01768 or R01769. No gene is listed for this step.
7. Xanthine => Urate. Reaction R02103 or R02107. No gene is listed for this step.

Reaction sequence 6 (genes listed for only part of it):
1. UMP <=> UDP. ATP + UMP <=> ADP + UDP (R00158, EC 2.7.4.22). Catalysed by uridylate kinase: pyrH (CQ11_01970).
2. UDP <=> UTP. ATP + UDP <=> ADP + UTP (R00156, EC 2.7.4.6). Catalysed by nucleoside-diphosphate kinase: CQ11_02135.
3. UTP => CTP. Reaction R00571 or R00573. No gene is listed for this step.
4. CTP <=> CDP. ATP + CDP <=> ADP + CTP (R00570, EC 2.7.4.6). Catalysed by nucleoside-diphosphate kinase: CQ11_02135.

Reaction sequence 7 (genes listed for only part of it):
1. GMP => Guanosine. GMP + H2O <=> Guanosine + Orthophosphate (R01227, EC 3.1.3.5). Catalysed by 5'-nucleotidase: CQ11_07480, CQ11_08990; 5'-nucleotidase: CQ11_03890; 5'-nucleotidase / UDP-sugar diphosphatase: CQ11_09395.
2. Guanosine <=> Guanine. Guanosine + Orthophosphate <=> Guanine + alpha-D-Ribose 1-phosphate (R02147, EC 2.4.2.1). Catalysed by purine-nucleoside phosphorylase: CQ11_04025; purine-nucleoside phosphorylase: deoD; purine-nucleoside/S-methyl-5'-thioadenosine phosphorylase / adenosine deaminase: CQ11_01600.
3. Guanine => Xanthine. Reaction R01676. No gene is listed for this step.
4. Xanthine => Urate. Reaction R02103 or R02107. No gene is listed for this step.

Further reactions:
  Adenine <=> AMP. AMP + Diphosphate <=> Adenine + 5-Phospho-alpha-D-ribose 1-diphosphate (R00190, EC 2.4.2.7). Catalysed by adenine phosphoribosyltransferase: CQ11_00795.
  Hypoxanthine => IMP. IMP + Diphosphate <=> Hypoxanthine + 5-Phospho-alpha-D-ribose 1-diphosphate (R01132, EC 2.4.2.8). Catalysed by hypoxanthine phosphoribosyltransferase: CQ11_09680.
  dGTP => Deoxyguanosine. dGTP + H2O <=> Deoxyguanosine + Triphosphate (R01856, EC 3.1.5.1). Catalysed by dGTPase: CQ11_01510.
  dGMP => Deoxyguanosine. dGMP + H2O <=> Deoxyguanosine + Orthophosphate (R01968, EC 3.1.3.5). Catalysed by 5'-nucleotidase: CQ11_07480, CQ11_08990; 5'-nucleotidase: CQ11_03890; 5'-nucleotidase / UDP-sugar diphosphatase: CQ11_09395.
  Deoxyguanosine <=> Guanine. Deoxyguanosine + Orthophosphate <=> Guanine + 2-Deoxy-D-ribose 1-phosphate (R01969, EC 2.4.2.1). Catalysed by purine-nucleoside phosphorylase: CQ11_04025; purine-nucleoside phosphorylase: deoD.
  Guanine => GMP. GMP + Diphosphate <=> Guanine + 5-Phospho-alpha-D-ribose 1-diphosphate (R01229, EC 2.4.2.8). Catalysed by hypoxanthine phosphoribosyltransferase: CQ11_09680.
  dGMP <=> dGDP. ATP + dGMP <=> ADP + dGDP (R02090, EC 2.7.4.8). Catalysed by guanylate kinase: CQ11_00635.
  Uracil => UMP. UMP + Diphosphate <=> Uracil + 5-Phospho-alpha-D-ribose 1-diphosphate (R00966, EC 2.4.2.9). Catalysed by uracil phosphoribosyltransferase: CQ11_08200; pyrimidine operon attenuation protein / uracil phosphoribosyltransferase: CQ11_08655.
  UMP => Uridine. UMP + H2O <=> Uridine + Orthophosphate (R00963, EC 3.1.3.5). Catalysed by 5'-nucleotidase: CQ11_07480, CQ11_08990; 5'-nucleotidase: CQ11_03890; 5'-nucleotidase / UDP-sugar diphosphatase: CQ11_09395.
  Uridine => UMP. ATP + Uridine <=> ADP + UMP (R00964, EC 2.7.1.48). Catalysed by uridine kinase: CQ11_04835.
  Uridine => UMP. GTP + Uridine <=> GDP + UMP (R00968, EC 2.7.1.48). Catalysed by uridine kinase: CQ11_04835.
  Uridine => Uracil. Uridine + H2O <=> Uracil + D-Ribose (R01080, EC 3.2.2.3). Catalysed by inosine/uridine nucleosidase: rihB (CQ11_05755).
  CMP => Cytidine. CMP + H2O <=> Cytidine + Orthophosphate (R00511, EC 3.1.3.5). Catalysed by 5'-nucleotidase: CQ11_07480, CQ11_08990; 5'-nucleotidase: CQ11_03890; 5'-nucleotidase / UDP-sugar diphosphatase: CQ11_09395.
  Cytidine => CMP. ATP + Cytidine <=> ADP + CMP (R00513, EC 2.7.1.48). Catalysed by uridine kinase: CQ11_04835.
  Cytidine => CMP. GTP + Cytidine <=> GDP + CMP (R00517, EC 2.7.1.48). Catalysed by uridine kinase: CQ11_04835.
  Cytidine => Uridine. Cytidine + H2O <=> Uridine + Ammonia (R01878, EC 3.5.4.5). Catalysed by cytidine deaminase: CQ11_04060.
  dUMP => dUDP. ATP + dUMP <=> ADP + dUDP (R02098, EC 2.7.4.9). Catalysed by dTMP kinase: CQ11_08425.
  dUMP => Deoxyuridine. dUMP + H2O <=> Deoxyuridine + Orthophosphate (R02102, EC 3.1.3.5). Catalysed by 5'-nucleotidase: CQ11_07480, CQ11_08990; 5'-nucleotidase: CQ11_03890; 5'-nucleotidase / UDP-sugar diphosphatase: CQ11_09395.
  Deoxyuridine => dUMP. ATP + Deoxyuridine <=> ADP + dUMP (R02099, EC 2.7.1.21). Catalysed by thymidine kinase: CQ11_02885.
  dCMP => Deoxycytidine. dCMP + H2O <=> Deoxycytidine + Orthophosphate (R01664, EC 3.1.3.5). Catalysed by 5'-nucleotidase: CQ11_07480, CQ11_08990; 5'-nucleotidase: CQ11_03890; 5'-nucleotidase / UDP-sugar diphosphatase: CQ11_09395.
  Deoxycytidine => Deoxyuridine. Deoxycytidine + H2O <=> Deoxyuridine + Ammonia (R02485, EC 3.5.4.5). Catalysed by cytidine deaminase: CQ11_04060.
  dCTP => dUTP. dCTP + H2O <=> dUTP + Ammonia (R02325, EC 3.5.4.13). Catalysed by dCTP deaminase: CQ11_08495.
  dTMP => Thymidine. dTMP + H2O <=> Thymidine + Orthophosphate (R01569, EC 3.1.3.5). Catalysed by 5'-nucleotidase: CQ11_07480, CQ11_08990; 5'-nucleotidase: CQ11_03890; 5'-nucleotidase / UDP-sugar diphosphatase: CQ11_09395.
  Thymidine => dTMP. ATP + Thymidine <=> ADP + dTMP (R01567, EC 2.7.1.21). Catalysed by thymidine kinase: CQ11_02885.
  Thymidine <=> Thymine. Thymidine + Orthophosphate <=> Thymine + 2-Deoxy-D-ribose 1-phosphate (R01570, EC 2.4.2.4). Catalysed by thymidine phosphorylase: CQ11_04055.
  dTTP => dTMP. dTTP + H2O <=> dTMP + Diphosphate (R11323, EC 3.6.1.-). Catalysed by nucleoside triphosphate pyrophosphatase: CQ11_05205.
  Inosine => Hypoxanthine. Inosine + H2O <=> Hypoxanthine + D-Ribose (R01770, EC 3.2.2.2). Catalysed by inosine/uridine nucleosidase: rihB.
  Adenosine <=> Adenine. Adenosine + Orthophosphate <=> Adenine + alpha-D-Ribose 1-phosphate (R01561, EC 2.4.2.1). Catalysed by purine-nucleoside phosphorylase: CQ11_04025; purine-nucleoside phosphorylase: deoD; purine-nucleoside/S-methyl-5'-thioadenosine phosphorylase / adenosine deaminase: CQ11_01600.
  Xanthine => Xanthosine 5'-phosphate. Xanthosine 5'-phosphate + Diphosphate <=> Xanthine + 5-Phospho-alpha-D-ribose 1-diphosphate (R02142, EC 2.4.2.8). Catalysed by hypoxanthine phosphoribosyltransferase: CQ11_09680.
  Xanthosine 5'-phosphate => Xanthosine. Xanthosine 5'-phosphate + H2O <=> Xanthosine + Orthophosphate (R02719, EC 3.1.3.5). Catalysed by 5'-nucleotidase: CQ11_07480, CQ11_08990; 5'-nucleotidase: CQ11_03890; 5'-nucleotidase / UDP-sugar diphosphatase: CQ11_09395.
  Xanthosine <=> Xanthine. Xanthosine + Orthophosphate <=> Xanthine + alpha-D-Ribose 1-phosphate (R02297, EC 2.4.2.1). Catalysed by purine-nucleoside phosphorylase: CQ11_04025; purine-nucleoside phosphorylase: deoD.
  ATP => dATP. ATP + Formate <=> dATP + CO2 + H2O (R11634, EC 1.1.98.6). Catalysed by ribonucleoside-triphosphate reductase (formate): CQ11_07895.
  GTP => dGTP. GTP + Formate <=> dGTP + CO2 + H2O (R11633, EC 1.1.98.6). Catalysed by ribonucleoside-triphosphate reductase (formate): CQ11_07895.
  UTP => UMP. UTP + H2O <=> UMP + Diphosphate (R00662, EC 3.6.1.-). Catalysed by nucleoside triphosphate pyrophosphatase: CQ11_05205.
  UTP => dUTP. UTP + Formate <=> dUTP + CO2 + H2O (R11635, EC 1.1.98.6). Catalysed by ribonucleoside-triphosphate reductase (formate): CQ11_07895.
  CTP => CMP. CTP + H2O <=> CMP + Diphosphate (R00515, EC 3.6.1.-). Catalysed by nucleoside triphosphate pyrophosphatase: CQ11_05205.
  CTP => dCTP. CTP + Formate <=> dCTP + CO2 + H2O (R11636, EC 1.1.98.6). Catalysed by ribonucleoside-triphosphate reductase (formate): CQ11_07895.
  XTP => Xanthosine 5'-phosphate. XTP + H2O <=> Xanthosine 5'-phosphate + Diphosphate (R02720, EC 3.6.1.66). Catalysed by XTP/dITP diphosphohydrolase: CQ11_03755.
  dIDP <=> dITP. ATP + dIDP <=> ADP + dITP (R03530, EC 2.7.4.6). Catalysed by nucleoside-diphosphate kinase: CQ11_02135.
  dITP => 2'-Deoxyinosine 5'-phosphate. dITP + H2O <=> 2'-Deoxyinosine 5'-phosphate + Diphosphate (R03531, EC 3.6.1.66). Catalysed by XTP/dITP diphosphohydrolase: CQ11_03755.
  2'-Deoxyinosine 5'-phosphate => Deoxyinosine. 2'-Deoxyinosine 5'-phosphate + H2O <=> Deoxyinosine + Orthophosphate (R12958, EC 3.1.3.5). Catalysed by 5'-nucleotidase: CQ11_07480, CQ11_08990; 5'-nucleotidase: CQ11_03890; 5'-nucleotidase / UDP-sugar diphosphatase: CQ11_09395.
  Deoxyinosine <=> Hypoxanthine. Deoxyinosine + Orthophosphate <=> Hypoxanthine + 2-Deoxy-D-ribose 1-phosphate (R02748, EC 2.4.2.1). Catalysed by purine-nucleoside phosphorylase: CQ11_04025; purine-nucleoside phosphorylase: deoD.
  IDP <=> ITP. ATP + IDP <=> ADP + ITP (R00722, EC 2.7.4.6). Catalysed by nucleoside-diphosphate kinase: CQ11_02135.
  dAMP <=> dADP. ATP + dAMP <=> ADP + dADP (R01547, EC 2.7.4.3). Catalysed by adenylate kinase: CQ11_04665.
  dAMP => Deoxyadenosine. dAMP + H2O <=> Deoxyadenosine + Orthophosphate (R02088, EC 3.1.3.5). Catalysed by 5'-nucleotidase: CQ11_07480, CQ11_08990; 5'-nucleotidase: CQ11_03890; 5'-nucleotidase / UDP-sugar diphosphatase: CQ11_09395.
  Deoxyadenosine => Deoxyinosine. Deoxyadenosine + H2O <=> Deoxyinosine + Ammonia (R02556, EC 3.5.4.4). Catalysed by adenosine deaminase: CQ11_04880.
  Deoxyadenosine <=> Adenine. Deoxyadenosine + Orthophosphate <=> Adenine + 2-Deoxy-D-ribose 1-phosphate (R02557, EC 2.4.2.1). Catalysed by purine-nucleoside phosphorylase: CQ11_04025; purine-nucleoside phosphorylase: deoD.

The pathway described above: Nucleotide metabolism - Trueperella pyogenes TP6375
KEGG pathway tpy01232
Class: Pathway map

Modules complete in this genome:
  Adenine ribonucleotide biosynthesis, IMP => ADP,ATP (M00049)
  Guanine ribonucleotide biosynthesis, IMP => GDP,GTP (M00050)
  Deoxyribonucleotide biosynthesis, ADP/GDP/CDP/UDP => dATP/dGTP/dCTP/dUTP (M00053)
